Thiamine metabolism in Bacillus anthracis str. Ames
Subsystem of Bacillus anthracis str. Ames (ModelSEED/ProjectNotebooks), a genome-scale metabolic model of Bacillus anthracis str. Ames. It holds 8 reactions and 10 genes.
The model file names no subsystems; reactions are grouped by the subsystem or pathway that their identifiers have in BiGG, VMH, KEGG or MetaCyc, so a group may be only a fragment of its pathway.

1. ATP:thiamin pyrophosphotransferase (rxn00440), EC 2.7.6.2
   Thiamin + ATP <-> AMP + TPP  (cytosol)
   Genes: peg_3667

2. Thiamin hydrolase (rxn01537), EC 3.5.99.2
   Thiamin + H2O <-> H+ + Toxopyrimidine + 4-Methyl-5--2-hydroxyethyl-thiazole  (cytosol)
   Genes: peg_2401 or peg_678

3. ATP:4-amino-5-hydroxymethyl-2-methylpyrimidine 5-phosphotransferase (rxn02484), EC 2.7.1.49
   Toxopyrimidine + ATP <-> ADP + 4-Amino-5-phosphomethyl-2-methylpyrimidine  (cytosol)
   Genes: peg_5238 or peg_687

4. ATP:4-amino-2-methyl-5-phosphomethylpyrimidine phosphotransferase (rxn03108), EC 2.7.4.7
   ATP + 4-Amino-5-phosphomethyl-2-methylpyrimidine <-> 4-Amino-2-methyl-5-diphosphomethylpyrimidine + ADP  (cytosol)
   Genes: peg_5238 or peg_687

5. 2-Methyl-4-amino-5-hydroxymethylpyrimidine-diphosphate:4-methyl-5- (rxn02305), EC 2.5.1.3
   4-Methyl-5--2-phosphoethyl-thiazole + H+ + 4-Amino-2-methyl-5-diphosphomethylpyrimidine <-> Thiamine phosphate + PPi  (cytosol)
   Genes: peg_682 or peg_349

6. ATP:4-methyl-5-(2-hydroxyethyl)-thiazole 2-phosphotransferase (rxn03075), EC 2.7.1.50
   4-Methyl-5--2-hydroxyethyl-thiazole + ATP <-> 4-Methyl-5--2-phosphoethyl-thiazole + ADP  (cytosol)
   Genes: peg_348

7. 1-Deoxy-D-xylulose-5-phosphate pyruvate-lyase (carboxylating) (rxn03909), EC 2.2.1.7
   H+ + Glyceraldehyde3-phosphate + Pyruvate -> CO2 + 1-deoxy-D-xylulose5-phosphate  (cytosol)
   Genes: peg_4057

8. glycine oxidase (rxn07295), EC 1.4.3.19
   Glycine -> 3 H+ + Iminoglycine  (cytosol)
   Genes: peg_683